Cardiolipin Biosynthesis CL(a-13:0/a-13:0/i-13:0/23:0) (SMP0350169)

Organism: Homo sapiens
Category: Metabolite Pathway / Metabolic

Summary:
Cardiolipin (CL) is an important component of the inner mitochondrial membrane where it constitutes about 20% of the total lipid composition. It is essential for the optimal function of numerous enzymes that are involved in mitochondrial energy metabolism (Wikipedia). Cardiolipin biosynthesis occurs mainly in the mitochondria, but there also exists an alternative synthesis route for CDP-diacylglycerol that takes place in the endoplasmic reticulum. This second route may supplement this pathway. All membrane-localized enzymes are coloured dark green in the image. First, dihydroxyacetone phosphate (or glycerone phosphate) from glycolysis is used by the cytosolic enzyme glycerol-3-phosphate dehydrogenase [NAD(+)] to synthesize sn-glycerol 3-phosphate. Second, the mitochondrial outer membrane enzyme glycerol-3-phosphate acyltransferase esterifies an acyl-group to the sn-1 position of sn-glycerol 3-phosphate to form 1-acyl-sn-glycerol 3-phosphate (lysophosphatidic acid or LPA). Third, the enzyme 1-acyl-sn-glycerol-3-phosphate acyltransferase converts LPA into phosphatidic acid (PA or 1,2-diacyl-sn-glycerol 3-phosphate) by esterifying an acyl-group to the sn-2 position of the glycerol backbone. PA is then transferred to the inner mitochondrial membrane to continue cardiolipin synthesis. Fourth, magnesium-dependent phosphatidate cytidylyltransferase catalyzes the conversion of PA into CDP-diacylglycerol. Fifth, CDP-diacylglycerol--glycerol-3-phosphate 3-phosphatidyltransferase synthesizes phosphatidylglycerophosphate (PGP). Sixth, phosphatidylglycerophosphatase and protein-tyrosine phosphatase dephosphorylates PGP to form phosphatidylglycerol (PG). Last, cardiolipin synthase catalyzes the synthesis of cardiolipin by transferring a phosphatidyl group from a second CDP-diacylglycerol to PG. It requires a divalent metal cation cofactor.

Proteins:
Glycerol-3-phosphate dehydrogenase [NAD(+)], cytoplasmic (GPD1, P21695); 1-Acyl-sn-glycerol-3-phosphate acyltransferase epsilon (AGPAT5, Q9NUQ2); Phosphatidate cytidylyltransferase 2 (CDS2, O95674); CDP-diacylglycerol--glycerol-3-phosphate 3-phosphatidyltransferase, mitochondrial (PGS1, Q32NB8); Phosphatidylglycerophosphatase and protein-tyrosine phosphatase 1 (PTPMT1, Q8WUK0); Cardiolipin synthase (CRLS1, Q9UJA2); Glycerol-3-phosphate acyltransferase

Genes in the diagram:
GPAM

Metabolites:
Anteisotridecanoyl-CoA; CDP-DG(a-13:0/a-13:0); Coenzyme A; Cytidine monophosphate; Cytidine triphosphate; Dihydroxyacetone phosphate; Glycerol 3-phosphate; Hydrogen Ion; LysoPA(a-13:0/0:0); NAD; NADH; PA(a-13:0/a-13:0); PG(16:0/16:0); PGP(a-13:0/a-13:0); Phosphate; Pyrophosphate; Water

Reactions among these elements:
1. Dihydroxyacetone phosphate + NADH => Glycerol 3-phosphate + NAD; catalyst: Glycerol-3-phosphate dehydrogenase [NAD(+)], cytoplasmic (GPD1)
2. Anteisotridecanoyl-CoA + Glycerol 3-phosphate => Coenzyme A + LysoPA(a-13:0/0:0); catalyst: Glycerol-3-phosphate acyltransferase (GPAM)
3. LysoPA(a-13:0/0:0) + Anteisotridecanoyl-CoA => PA(a-13:0/a-13:0) + Coenzyme A; catalyst: 1-Acyl-sn-glycerol-3-phosphate acyltransferase epsilon (AGPAT5)
4. Cytidine triphosphate + PA(a-13:0/a-13:0) => Pyrophosphate + CDP-DG(a-13:0/a-13:0); catalyst: Phosphatidate cytidylyltransferase 2 (CDS2)
5. CDP-DG(a-13:0/a-13:0) + Glycerol 3-phosphate => PGP(a-13:0/a-13:0) + Cytidine monophosphate; catalyst: CDP-diacylglycerol--glycerol-3-phosphate 3-phosphatidyltransferase, mitochondrial (PGS1)

References:
PMID 16678169, PMID 21173190, PMID 22409430, PMID 16460752, PMID 24549054, PMID 7772607, PMID 14702039, PMID 17974005